One subsystem of AGORA2 Escherichia coli O25b H4 ST131 str EC958, a genome-scale metabolic model of Escherichia coli O25b H4 ST131 str EC958, version 2.01: 3 reactions and 2 genes.

1. 6, 7-Dihydropteridine Reductase, EC 1.5.1.34
   6,7-dihydrobiopterin + H+ + NADH => NAD+ + 5,6,7,8-tetrahydrobiopterin  (cytosol)
   Genes: EC958_RS02860
   MetaNetX MNXR97436

2. GTP Cyclohydrolase I, EC 3.5.4.16
   GTP + H2O => 7,8-dihydroneopterin 3-triphosphate(4-) + Formate + H+  (cytosol)
   Genes: 941322.6.2518_1.peg
   Rhea 17476; KEGG R00424; MetaNetX MNXR100453

3. NADPH:6, 7-Dihydropteridine Oxidoreductase Ec:1.5.1.34
   6,7-dihydrobiopterin + H+ + NADPH => NADP+ + 5,6,7,8-tetrahydrobiopterin  (cytosol)
   Genes: EC958_RS02860
   MetaNetX MNXR105334

Subsystem: Tetrahydrobiopterin metabolism